Pathway: Metabolic pathways - Ectopseudomonas hydrolytica (part 7 of 7)
KEGG pathway phf01100
Organism: Ectopseudomonas hydrolytica (Prokaryotes > Bacteria > other Gammaproteobacteria > Ectopseudomonas)
The steps and any description are KEGG's general ones. This genome's genes are matched to them by orthology.
Only part of this genome's gene assignments is listed here.

Further reactions:
- Thymidine <=> dTMP. dTMP + H2O <=> Thymidine + Orthophosphate (R01569, EC 3.1.3.5). Catalysed by 5'-nucleotidase: NLY38_10270; 5'/3'-nucleotidase: surE; 5'-nucleotidase / UDP-sugar diphosphatase: NLY38_05275.
- 7,8-Diaminononanoate <=> 8-Amino-7-(carboxyamino)nonanoate. 7,8-Diaminononanoate + CO2 <=> 8-Amino-7-(carboxyamino)nonanoate (R12933, EC 6.3.3.3). Catalysed by dethiobiotin synthetase: bioD.
- 3-Hydroxypimeloyl-CoA <=> 3-Oxopimeloyl-CoA. 3-Hydroxypimeloyl-CoA + NAD+ <=> 3-Oxopimeloyl-CoA + NADH + H+ (R05305, EC 1.1.1.35). Catalysed by 3-hydroxyacyl-CoA dehydrogenase / enoyl-CoA hydratase / 3-hydroxybutyryl-CoA epimerase / enoyl-CoA isomerase: fadB.
- Biotin <=> Biotinyl-5'-AMP. ATP + Biotin <=> Diphosphate + Biotinyl-5'-AMP (R01074, EC 6.3.4.15). Catalysed by BirA family transcriptional regulator, biotin operon repressor / biotin---[acetyl-CoA-carboxylase] ligase: birA (NLY38_22070).
- Biotinyl-5'-AMP <=> Holo-[carboxylase]. Biotinyl-5'-AMP + Apo-[carboxylase] <=> AMP + Holo-[carboxylase] (R05145, EC 6.3.4.15). Catalysed by BirA family transcriptional regulator, biotin operon repressor / biotin---[acetyl-CoA-carboxylase] ligase: birA.
- Urea <=> Urea-1-carboxylate. ATP + Urea + HCO3- <=> ADP + Orthophosphate + Urea-1-carboxylate (R00774, EC 6.3.4.6). Catalysed by urea/guanidine carboxylase: uca (NLY38_03540), uca (NLY38_18360).
- Urea-1-carboxylate <=> CO2. Urea-1-carboxylate + H2O <=> 2 CO2 + 2 Ammonia (R00005, EC 3.5.1.54). Catalysed by allophanate hydrolase: atzF (NLY38_03545).
- Urea <=> HCO3-. Urea + 2 H2O <=> HCO3- + 2 Ammonia (R13420, EC 3.5.1.5). Catalysed by urease subunit alpha: ureC (NLY38_03485); urease subunit beta: NLY38_03490; urease subunit gamma: ureA (NLY38_03500).
- HCO3- <=> CO2. HCO3- + H+ <=> CO2 + H2O (R10092, EC 4.2.1.1). Catalysed by carbonic anhydrase: NLY38_24715; carbonic anhydrase: NLY38_21245.
- Starch <=> Dextrin. Starch <=> Dextrin + Maltose (R02112, EC 3.2.1.1). Catalysed by alpha-amylase: NLY38_06890; maltose alpha-D-glucosyltransferase / alpha-amylase: treS (NLY38_12380).
- Maltodextrin <=> Maltose. Maltodextrin + H2O <=> Maltose (R11262, EC 3.2.1.1). Catalysed by alpha-amylase: NLY38_06890; maltose alpha-D-glucosyltransferase / alpha-amylase: treS.
- Maltose <=> D-Glucose. Maltose + H2O <=> 2 D-Glucose (R00028, EC 3.2.1.20). Catalysed by alpha-glucosidase: NLY38_06915.
- Maltose <=> alpha,alpha-Trehalose (R01557, EC 5.4.99.16). Catalysed by maltose alpha-D-glucosyltransferase / alpha-amylase: treS.
- Maltose <=> D-Glucose. Amylose + n D-Glucose <=> n Maltose (R05196, EC 2.4.1.25). Catalysed by 4-alpha-glucanotransferase: malQ.
- Tetrahydrobiopterin <=> 4a-Hydroxytetrahydrobiopterin. L-Phenylalanine + Tetrahydrobiopterin + Oxygen <=> L-Tyrosine + 4a-Hydroxytetrahydrobiopterin (R07211, EC 1.14.16.1). Catalysed by phenylalanine-4-hydroxylase: phhA.
- O-Acetyl-L-serine <=> S-Sulfo-L-cysteine. O-Acetyl-L-serine + Thiosulfate <=> S-Sulfo-L-cysteine + Acetate (R03132, EC 2.5.1.144). Catalysed by S-sulfo-L-cysteine synthase (O-acetyl-L-serine-dependent): cysM (NLY38_16430).
- Naringenin <=> Naringenin 7-O-beta-D-glucoside. Naringenin 7-O-beta-D-glucoside + H2O <=> Naringenin + beta-D-Glucose (R13081, EC 3.2.1.21). Catalysed by beta-glucosidase: bglX.
- (S)-4-Hydroxymandelonitrile <=> Dhurrin. Dhurrin + H2O <=> (S)-4-Hydroxymandelonitrile + beta-D-Glucose (R10035, EC 3.2.1.21). Catalysed by beta-glucosidase: bglX.
- Reduced FMN <=> FMN. Reduced FMN + NADP+ <=> FMN + NADPH + H+ (R05706, EC 1.5.1.38). Catalysed by FMN reductase: ssuE.
- Reduced FMN <=> Dimethylbenzimidazole. Reduced FMN + Oxygen <=> Dimethylbenzimidazole + D-Erythrose 4-phosphate + H2O (R09083, EC 1.13.11.79). Catalysed by 5,6-dimethylbenzimidazole synthase: bluB (NLY38_16235).
- Reduced FMN <=> Prenylated FMNH2. Dimethylallyl phosphate + Reduced FMN <=> Prenylated FMNH2 + Orthophosphate (R11225, EC 2.5.1.129). Catalysed by flavin prenyltransferase: ubiX.
- Formaldehyde <=> Formate. Formaldehyde + NAD+ + H2O <=> Formate + NADH + H+ (R00604, EC 1.2.1.46). Catalysed by glutathione-independent formaldehyde dehydrogenase: fdhA (NLY38_22835).
- S-(Hydroxymethyl)glutathione <=> S-Formylglutathione. S-(Hydroxymethyl)glutathione + NAD+ <=> S-Formylglutathione + NADH + H+ (R06983, EC 1.1.1.284). Catalysed by S-(hydroxymethyl)glutathione dehydrogenase / alcohol dehydrogenase: NLY38_07550.
- S-Formylglutathione <=> Formate. S-Formylglutathione + H2O <=> Formate + Glutathione (R00527, EC 3.1.2.12). Catalysed by S-formylglutathione hydrolase: fghA (NLY38_07555).
- Molybdoenzyme molybdenum cofactor <=> Guanylyl molybdenum cofactor. Molybdoenzyme molybdenum cofactor + GTP <=> Guanylyl molybdenum cofactor + Diphosphate (R11581, EC 2.7.7.77). Catalysed by molybdenum cofactor guanylyltransferase: mobA (NLY38_16280).
- 5-Oxoproline <=> L-Glutamate. ATP + 5-Oxoproline + 2 H2O <=> ADP + Orthophosphate + L-Glutamate (R00251, EC 3.5.2.9). Catalysed by 5-oxoprolinase (ATP-hydrolysing) subunit B: pxpB (NLY38_19660).
- Propanoate <=> Propanoyl-CoA. ATP + Propanoate + CoA <=> AMP + Diphosphate + Propanoyl-CoA (R00925, EC 6.2.1.1). Catalysed by acetyl-CoA synthetase: acs, NLY38_13850.
- Propanoate <=> Propanoyl-CoA. Acetyl-CoA + Propanoate <=> Acetate + Propanoyl-CoA (R00928, EC 2.8.3.1). Catalysed by propionate CoA-transferase: NLY38_22515.
- Propanoate <=> Propanoyl phosphate. ATP + Propanoate <=> ADP + Propanoyl phosphate (R01353, EC 2.7.2.1). Catalysed by acetate kinase: NLY38_20680.
- myo-Inositol 4-phosphate <=> myo-Inositol. myo-Inositol 4-phosphate + H2O <=> myo-Inositol + Orthophosphate (R01186, EC 3.1.3.25). Catalysed by myo-inositol-1(or 4)-monophosphatase: suhB.
- Agmatine <=> N-Carbamoylputrescine. Agmatine + H2O <=> N-Carbamoylputrescine + Ammonia (R01416, EC 3.5.3.12). Catalysed by agmatine deiminase: aguA (NLY38_01740).
- N-Carbamoylputrescine <=> Putrescine. N-Carbamoylputrescine + H2O <=> Putrescine + CO2 + Ammonia (R01152, EC 3.5.1.53). Catalysed by N-carbamoylputrescine amidase: aguB (NLY38_01745).
- 3,4-Dihydroxymandelaldehyde <=> 3,4-Dihydroxyphenylethyleneglycol. 3,4-Dihydroxyphenylethyleneglycol + NAD+ <=> 3,4-Dihydroxymandelaldehyde + NADH + H+ (R04880, EC 1.1.1.1). Catalysed by alcohol dehydrogenase: NLY38_01155; S-(hydroxymethyl)glutathione dehydrogenase / alcohol dehydrogenase: NLY38_07550; alcohol dehydrogenase, propanol-preferring: adhP.
- Creatinine <=> N-Methylhydantoin. Creatinine + H2O <=> N-Methylhydantoin + Ammonia (R02922, EC 3.5.4.21). Catalysed by cytosine/creatinine deaminase: codA, NLY38_21590.
- L-Glutamate 5-semialdehyde <=> L-Glutamate. L-Glutamate 5-semialdehyde + NAD+ + H2O <=> L-Glutamate + NADH + H+ (R00245, EC 1.2.1.88). Catalysed by RHH-type transcriptional regulator, proline utilization regulon repressor / proline dehydrogenase / delta 1-pyrroline-5-carboxylate dehydrogenase: putA.
- 3'-Phosphoadenylyl sulfate <=> Adenylyl sulfate. 3'-Phosphoadenylyl sulfate + H2O <=> Adenylyl sulfate + Orthophosphate (R00508, EC 3.1.3.7). Catalysed by 3'(2'), 5'-bisphosphate nucleotidase: cysQ (NLY38_02025).
- UDP-L-arabinose <=> UDP-L-arabinofuranose (R09009, EC 5.4.99.9). Catalysed by UDP-galactopyranose mutase: glf.
- sn-Glycerol 3-phosphate <=> Glycerol. ATP + Glycerol <=> ADP + sn-Glycerol 3-phosphate (R00847, EC 2.7.1.30). Catalysed by glycerol kinase: glpK (NLY38_19485).
- sn-Glycerol 3-phosphate <=> 1-Acyl-sn-glycerol 3-phosphate. Acyl phosphate + sn-Glycerol 3-phosphate <=> 1-Acyl-sn-glycerol 3-phosphate + Orthophosphate (R12241, EC 2.3.1.275). Catalysed by acyl phosphate:glycerol-3-phosphate acyltransferase: plsY (NLY38_22335).
- Acylglycerone phosphate <=> O-Alkylglycerone phosphate. Acylglycerone phosphate + Long-chain alcohol <=> O-Alkylglycerone phosphate + Long-chain acid anion (R04311, EC 2.5.1.26). Catalysed by alkyldihydroxyacetonephosphate synthase: NLY38_17355.
- 1,2-Diacyl-sn-glycerol <=> Phosphatidate. ATP + 1,2-Diacyl-sn-glycerol <=> ADP + Phosphatidate (R02240, EC 2.7.1.107). Catalysed by diacylglycerol kinase (ATP): NLY38_10595.
- Ethanolamine <=> Acetaldehyde. Ethanolamine <=> Acetaldehyde + Ammonia (R00749, EC 4.3.1.7). Catalysed by ethanolamine ammonia-lyase small subunit: eutC (NLY38_09590).
- CDP-diacylglycerol <=> Phosphatidylglycerophosphate. CDP-diacylglycerol + sn-Glycerol 3-phosphate <=> CMP + Phosphatidylglycerophosphate (R01801, EC 2.7.8.5). Catalysed by CDP-diacylglycerol---glycerol-3-phosphate 3-phosphatidyltransferase: pgsA (NLY38_11140).
- D-Glucose 6-phosphate <=> D-Fructose 6-phosphate (R00771, EC 5.3.1.9). Catalysed by glucose-6-phosphate isomerase: pgi.
- Glutathione <=> Cys-Gly. Glutathione + H2O <=> Cys-Gly + L-Glutamate (R00494, EC 3.4.19.13). Catalysed by gamma-glutamyltranspeptidase / glutathione hydrolase: ggt (NLY38_23175).
- Cys-Gly <=> Glycine + L-Cysteine. Cys-Gly + H2O <=> L-Cysteine + Glycine (R00899, EC 3.4.11.2). Catalysed by aminopeptidase N: pepN (NLY38_08210).
- Glutathione <=> (5-L-Glutamyl)-L-amino acid. Glutathione + L-Amino acid <=> Cys-Gly + (5-L-Glutamyl)-L-amino acid (R01262, EC 2.3.2.2). Catalysed by gamma-glutamyltranspeptidase / glutathione hydrolase: ggt.
- Glutathione <=> R-S-Glutathione. RX + Glutathione <=> Halide + R-S-Glutathione (R03522, EC 2.5.1.18). Catalysed by glutathione S-transferase: NLY38_04725, NLY38_09655, NLY38_15435, NLY38_18880.
- R-S-Glutathione <=> R-S-Cysteinylglycine. R-S-Glutathione + H2O <=> R-S-Cysteinylglycine + L-Glutamate (R03916, EC 2.3.2.2). Catalysed by gamma-glutamyltranspeptidase / glutathione hydrolase: ggt.
- R-S-Cysteinylglycine <=> S-Substituted L-cysteine. R-S-Cysteinylglycine + H2O <=> S-Substituted L-cysteine + Glycine (R04951, EC 3.4.11.2). Catalysed by aminopeptidase N: pepN.
- Glutathione disulfide <=> Glutathione. 2 Glutathione + NADP+ <=> Glutathione disulfide + NADPH + H+ (R00115, EC 1.8.1.7). Catalysed by glutathione reductase (NADPH): gorA (NLY38_12095).
- Glutathione disulfide <=> Glutathione. Hydrogen peroxide + 2 Glutathione <=> Glutathione disulfide + 2 H2O (R00274, EC 1.11.1.9). Catalysed by glutathione peroxidase: NLY38_16185, NLY38_20665.
- Peptide <=> L-Proline. Peptide + H2O <=> L-Proline + Peptide (R00135, EC 3.4.11.5). Catalysed by proline iminopeptidase: pip (NLY38_02560).
- L-Asparagine <=> L-Aspartate. ATP + L-Aspartate + L-Glutamine + H2O <=> AMP + Diphosphate + L-Asparagine + L-Glutamate (R00578, EC 6.3.5.4). Catalysed by asparagine synthase (glutamine-hydrolysing): asnB (NLY38_14415).
- ITP <=> IMP. ITP + H2O <=> IMP + Diphosphate (R00720, EC 3.6.1.66). Catalysed by XTP/dITP diphosphohydrolase: rdgB; nucleoside triphosphate diphosphatase: mazG.
- ITP <=> IDP. ATP + IDP <=> ADP + ITP (R00722, EC 2.7.4.6). Catalysed by nucleoside-diphosphate kinase: ndk.
- Ethanol <=> Acetaldehyde. Ethanol + NAD+ <=> Acetaldehyde + NADH + H+ (R00754, EC 1.1.1.1). Catalysed by alcohol dehydrogenase: NLY38_01155; S-(hydroxymethyl)glutathione dehydrogenase / alcohol dehydrogenase: NLY38_07550; alcohol dehydrogenase, propanol-preferring: adhP.
- ADP-ribose <=> D-Ribose 5-phosphate. ADP-ribose + H2O <=> AMP + D-Ribose 5-phosphate (R01054, EC 3.6.1.-). Catalysed by ADP compounds hydrolase: nudE (NLY38_02020).
- 2-Oxosuccinamate <=> Oxaloacetate. 2-Oxosuccinamate + H2O <=> Oxaloacetate + Ammonia (R00348, EC 3.5.1.3). Catalysed by omega-amidase: NLY38_19920.
- Acyl-[acyl-carrier protein] <=> trans-2,3-Dehydroacyl-[acyl-carrier protein]. Acyl-[acyl-carrier protein] + NADP+ <=> trans-2,3-Dehydroacyl-[acyl-carrier protein] + NADPH + H+ (R01404, EC 1.3.1.10). Catalysed by enoyl-[acyl-carrier protein] reductase I: fabI.
- 5-Methylcytosine <=> Thymine. 5-Methylcytosine + H2O <=> Thymine + Ammonia (R01411, EC 3.5.4.1). Catalysed by cytosine/creatinine deaminase: codA, NLY38_21590.
- Cob(I)alamin <=> Cobamide coenzyme. ATP + Cob(I)alamin <=> Triphosphate + Cobamide coenzyme (R01492, EC 2.5.1.17). Catalysed by cob(I)alamin adenosyltransferase: cobO.
- 2-Amino-2-deoxy-D-gluconate <=> 2-Dehydro-3-deoxy-D-gluconate. 2-Amino-2-deoxy-D-gluconate <=> 2-Dehydro-3-deoxy-D-gluconate + Ammonia (R01544, EC 4.3.1.9). Catalysed by glucosaminate ammonia-lyase: trxB (NLY38_04950).
- Deoxycytidine <=> dCMP. dCMP + H2O <=> Deoxycytidine + Orthophosphate (R01664, EC 3.1.3.5). Catalysed by 5'-nucleotidase: NLY38_10270; 5'/3'-nucleotidase: surE; 5'-nucleotidase / UDP-sugar diphosphatase: NLY38_05275.
- Pyridoxal <=> Pyridoxamine. Pyridoxamine + H2O + Oxygen <=> Pyridoxal + Ammonia + Hydrogen peroxide (R01710, EC 1.4.3.5). Catalysed by pyridoxamine 5'-phosphate oxidase: pdxH.
- Pyridoxal <=> Pyridoxine. Pyridoxine + Oxygen <=> Pyridoxal + Hydrogen peroxide (R01711, EC 1.4.3.5). Catalysed by pyridoxamine 5'-phosphate oxidase: pdxH.
- Nicotinamide-beta-riboside <=> Nicotinamide D-ribonucleotide. Nicotinamide D-ribonucleotide + H2O <=> Nicotinamide-beta-riboside + Orthophosphate (R02323, EC 3.1.3.5). Catalysed by 5'-nucleotidase: NLY38_10270; 5'/3'-nucleotidase: surE; 5'-nucleotidase / UDP-sugar diphosphatase: NLY38_05275.
- Nicotinamide D-ribonucleotide <=> NAD+. NAD+ + H2O <=> AMP + Nicotinamide D-ribonucleotide (R00103, EC 3.6.1.22, 3.6.1.9). Catalysed by NAD+ diphosphatase: nudC; nucleoside triphosphate diphosphatase: mazG.
- Nicotinamide D-ribonucleotide <=> NAD+. ATP + Nicotinamide D-ribonucleotide <=> Diphosphate + NAD+ (R00137, EC 2.7.7.18). Catalysed by nicotinate-nucleotide adenylyltransferase: nadD.
- Deoxyuridine <=> dUMP. dUMP + H2O <=> Deoxyuridine + Orthophosphate (R02102, EC 3.1.3.5). Catalysed by 5'-nucleotidase: NLY38_10270; 5'/3'-nucleotidase: surE; 5'-nucleotidase / UDP-sugar diphosphatase: NLY38_05275.
- (R)-S-Lactoylglutathione <=> Methylglyoxal. (R)-S-Lactoylglutathione <=> Glutathione + Methylglyoxal (R02530, EC 4.4.1.5). Catalysed by lactoylglutathione lyase: gloA (NLY38_18165), gloA (NLY38_23245).
- beta-D-Fructose 6-phosphate <=> alpha-D-Glucose 6-phosphate. alpha-D-Glucose 6-phosphate <=> beta-D-Fructose 6-phosphate (R02740, EC 5.3.1.9). Catalysed by glucose-6-phosphate isomerase: pgi.
- 3-Oxoacyl-[acyl-carrier protein] <=> (3R)-3-Hydroxyacyl-[acyl-carrier protein]. (3R)-3-Hydroxyacyl-[acyl-carrier protein] + NADP+ <=> 3-Oxoacyl-[acyl-carrier protein] + NADPH + H+ (R02767, EC 1.1.1.100). Catalysed by 3-oxoacyl-[acyl-carrier protein] reductase: NLY38_03720, NLY38_06125, NLY38_11305, NLY38_11410, fabG, NLY38_20895.
- (3R)-3-Hydroxyacyl-[acyl-carrier protein] <=> trans-2,3-Dehydroacyl-[acyl-carrier protein]. (3R)-3-Hydroxyacyl-[acyl-carrier protein] <=> trans-2,3-Dehydroacyl-[acyl-carrier protein] + H2O (R10208, EC 4.2.1.59). Catalysed by 3-hydroxyacyl-[acyl-carrier protein] dehydratase / trans-2-decenoyl-[acyl-carrier protein] isomerase: fabA; 3-hydroxyacyl-[acyl-carrier-protein] dehydratase: fabZ.
- UDP-N-acetylmuramoyl-L-alanine <=> UDP-N-acetylmuramoyl-L-alanyl-D-glutamate. ATP + UDP-N-acetylmuramoyl-L-alanine + D-Glutamate <=> ADP + Orthophosphate + UDP-N-acetylmuramoyl-L-alanyl-D-glutamate (R02783, EC 6.3.2.9). Catalysed by UDP-N-acetylmuramoylalanine--D-glutamate ligase: murD (NLY38_04660).
- UDPMurNAc(oyl-L-Ala-D-gamma-Glu-L-Lys-D-Ala-D-Ala) <=> MurAc(oyl-L-Ala-D-gamma-Glu-L-Lys-D-Ala-D-Ala)-diphospho-undecaprenol. UDPMurNAc(oyl-L-Ala-D-gamma-Glu-L-Lys-D-Ala-D-Ala) + di-trans,poly-cis-Undecaprenyl phosphate <=> UMP + MurAc(oyl-L-Ala-D-gamma-Glu-L-Lys-D-Ala-D-Ala)-diphospho-undecaprenol (R05629, EC 2.7.8.13). Catalysed by phospho-N-acetylmuramoyl-pentapeptide-transferase: mraY.
- MurAc(oyl-L-Ala-D-gamma-Glu-L-Lys-D-Ala-D-Ala)-diphospho-undecaprenol <=> Undecaprenyl-diphospho-N-acetylmuramoyl-(N-acetylglucosamine)-L-alanyl-gamma-D-glutamyl-L-lysyl-D-alanyl-D-alanine. MurAc(oyl-L-Ala-D-gamma-Glu-L-Lys-D-Ala-D-Ala)-diphospho-undecaprenol + UDP-N-acetyl-alpha-D-glucosamine <=> Undecaprenyl-diphospho-N-acetylmuramoyl-(N-acetylglucosamine)-L-alanyl-gamma-D-glutamyl-L-lysyl-D-alanyl-D-alanine + UDP (R05662, EC 2.4.1.227). Catalysed by UDP-N-acetylglucosamine--N-acetylmuramyl-(pentapeptide) pyrophosphoryl-undecaprenol N-acetylglucosamine transferase: murG.
- XTP <=> Xanthosine 5'-phosphate. XTP + H2O <=> Xanthosine 5'-phosphate + Diphosphate (R02720, EC 3.6.1.66). Catalysed by XTP/dITP diphosphohydrolase: rdgB.
- UDP-N-acetylmuramoyl-L-alanine <=> UDP-N-acetylmuramate. ATP + UDP-N-acetylmuramate + L-Alanine <=> ADP + Orthophosphate + UDP-N-acetylmuramoyl-L-alanine (R03193, EC 6.3.2.8). Catalysed by UDP-N-acetylmuramate--alanine ligase: murC (NLY38_04675).
- 2-Carboxy-2,5-dihydro-5-oxofuran-2-acetate <=> 2-Oxo-2,3-dihydrofuran-5-acetate. 2-Carboxy-2,5-dihydro-5-oxofuran-2-acetate <=> 2-Oxo-2,3-dihydrofuran-5-acetate + CO2 (R03470, EC 4.1.1.44). Catalysed by 4-carboxymuconolactone decarboxylase: NLY38_04305.
- 3'-AMP <=> Adenosine. 3'-AMP + H2O <=> Adenosine + Orthophosphate (R01562, EC 3.1.3.6). Catalysed by 5'/3'-nucleotidase: surE.
- 3'-UMP <=> Uridine. 3'-UMP + H2O <=> Uridine + Orthophosphate (R01877, EC 3.1.3.6). Catalysed by 5'/3'-nucleotidase: surE.
- Carbamate <=> Carbamoyl phosphate. ATP + Carbamate <=> ADP + Carbamoyl phosphate (R01395, EC 2.7.2.2, 6.3.5.5). Catalysed by carbamate kinase: arcC; carbamoyl-phosphate synthase large subunit: carB; carbamoyl-phosphate synthase small subunit: carA.
- Hydrogen selenide <=> Selenophosphoric acid. ATP + Hydrogen selenide + H2O <=> AMP + Selenophosphoric acid + Orthophosphate (R03595, EC 2.7.9.3). Catalysed by selenide, water dikinase: selD (NLY38_10720).
- Phylloquinone <=> Phylloquinol. Phylloquinone + NADH + H+ <=> Phylloquinol + NAD+ (R03816, EC 1.6.5.2). Catalysed by NAD(P)H dehydrogenase (quinone): wrbA.
- Glutaminyl-tRNA <=> L-Glutamyl-tRNA(Gln). Glutaminyl-tRNA + L-Glutamate + Orthophosphate + ADP <=> L-Glutamyl-tRNA(Gln) + L-Glutamine + ATP + H2O (R03905, EC 6.3.5.7). Catalysed by aspartyl-tRNA(Asn)/glutamyl-tRNA(Gln) amidotransferase subunit A: gatA (NLY38_04325); aspartyl-tRNA(Asn)/glutamyl-tRNA(Gln) amidotransferase subunit B: gatB (NLY38_04320); aspartyl-tRNA(Asn)/glutamyl-tRNA(Gln) amidotransferase subunit C: gatC (NLY38_04330).
- 3'-CMP <=> Cytidine. 3'-CMP + H2O <=> Cytidine + Orthophosphate (R02370, EC 3.1.3.6). Catalysed by 5'/3'-nucleotidase: surE.
- 3-Hydroxyisovaleryl-CoA <=> 3-Methylcrotonyl-CoA. 3-Hydroxyisovaleryl-CoA <=> 3-Methylcrotonyl-CoA + H2O (R04137, EC 4.2.1.17). Catalysed by 3-hydroxyacyl-CoA dehydrogenase / enoyl-CoA hydratase / 3-hydroxybutyryl-CoA epimerase / enoyl-CoA isomerase: fadB.
- (2S,3S)-3-Hydroxy-2-methylbutanoyl-CoA <=> 2-Methylacetoacetyl-CoA. (2S,3S)-3-Hydroxy-2-methylbutanoyl-CoA + NAD+ <=> 2-Methylacetoacetyl-CoA + NADH + H+ (R04203, EC 1.1.1.35). Catalysed by 3-hydroxyacyl-CoA dehydrogenase / enoyl-CoA hydratase / 3-hydroxybutyryl-CoA epimerase / enoyl-CoA isomerase: fadB.
- (2S,3S)-3-Hydroxy-2-methylbutanoyl-CoA <=> 2-Methylbut-2-enoyl-CoA. (2S,3S)-3-Hydroxy-2-methylbutanoyl-CoA <=> 2-Methylbut-2-enoyl-CoA + H2O (R04204, EC 4.2.1.17). Catalysed by 3-hydroxyacyl-CoA dehydrogenase / enoyl-CoA hydratase / 3-hydroxybutyryl-CoA epimerase / enoyl-CoA isomerase: fadB.
- 2-Methylbut-2-enoyl-CoA <=> (S)-2-Methylbutanoyl-CoA. (S)-2-Methylbutanoyl-CoA + Acceptor <=> 2-Methylbut-2-enoyl-CoA + Reduced acceptor (R03172, EC 1.3.8.7). Catalysed by acyl-CoA dehydrogenase: NLY38_02975, NLY38_09810.
- Selenohomocysteine <=> L-Selenomethionine. Selenohomocysteine + 5-Methyltetrahydropteroyltri-L-glutamate <=> L-Selenomethionine + Tetrahydropteroyltri-L-glutamate (R09365, EC 2.1.1.13, 2.1.1.14). Catalysed by 5-methyltetrahydrofolate--homocysteine methyltransferase: metH; 5-methyltetrahydropteroyltriglutamate--homocysteine methyltransferase: metE.
- L-Selenomethionine <=> Selenomethionyl-tRNA(Met). ATP + L-Selenomethionine + tRNA(Met) <=> AMP + Diphosphate + Selenomethionyl-tRNA(Met) (R04773, EC 6.1.1.10). Catalysed by methionyl-tRNA synthetase: metG (NLY38_18115).
- Guanosine 3'-phosphate <=> Guanosine. Guanosine 3'-phosphate + H2O <=> Guanosine + Orthophosphate (R02148, EC 3.1.3.6). Catalysed by 5'/3'-nucleotidase: surE.
- Ethanol <=> Acetaldehyde. Ethanol + 2 Ferricytochrome c <=> 2 Ferrocytochrome c + Acetaldehyde + 2 H+ (R05198, EC 1.1.2.8). Catalysed by alcohol dehydrogenase (cytochrome c): NLY38_14680, exaA (NLY38_14710).
- trans-3-Chloroallyl aldehyde <=> trans-3-Chloro-2-propene-1-ol. trans-3-Chloro-2-propene-1-ol + NAD+ <=> trans-3-Chloroallyl aldehyde + NADH + H+ (R05233, EC 1.1.1.1). Catalysed by alcohol dehydrogenase: NLY38_01155; S-(hydroxymethyl)glutathione dehydrogenase / alcohol dehydrogenase: NLY38_07550; alcohol dehydrogenase, propanol-preferring: adhP.
- cis-3-Chloroallyl aldehyde <=> cis-3-Chloro-2-propene-1-ol. cis-3-Chloro-2-propene-1-ol + NAD+ <=> cis-3-Chloroallyl aldehyde + NADH + H+ (R05234, EC 1.1.1.1). Catalysed by alcohol dehydrogenase: NLY38_01155; S-(hydroxymethyl)glutathione dehydrogenase / alcohol dehydrogenase: NLY38_07550; alcohol dehydrogenase, propanol-preferring: adhP.
- Chloroacetaldehyde <=> 2-Chloroethanol. 2-Chloroethanol + 2 Ferricytochrome c <=> Chloroacetaldehyde + 2 Ferrocytochrome c + 2 H+ (R05285, EC 1.1.2.8). Catalysed by alcohol dehydrogenase (cytochrome c): NLY38_14680, exaA.
- D-Galactarate <=> 5-Dehydro-4-deoxy-D-glucarate. D-Galactarate <=> 5-Dehydro-4-deoxy-D-glucarate + H2O (R05608, EC 4.2.1.42). Catalysed by galactarate dehydratase: garD (NLY38_06110).
- Cobalt-precorrin 3 <=> Cobalt-precorrin 4. Cobalt-precorrin 3 + S-Adenosyl-L-methionine <=> Cobalt-precorrin 4 + S-Adenosyl-L-homocysteine (R05809, EC 2.1.1.131). Catalysed by cobalt-precorrin 5A hydrolase / cobalt-factor III methyltransferase / precorrin-3B C17-methyltransferase: cobJ.
- Linamarin <=> Acetone cyanohydrin. Linamarin + H2O <=> Acetone cyanohydrin + beta-D-Glucose (R10040, EC 3.2.1.21). Catalysed by beta-glucosidase: bglX.
- (S)-2-Aminobutanoate <=> gamma-L-Glutamyl-L-2-aminobutyrate. ATP + L-Glutamate + (S)-2-Aminobutanoate <=> ADP + Orthophosphate + gamma-L-Glutamyl-L-2-aminobutyrate (R10993, EC 6.3.2.2). Catalysed by glutamate---cysteine ligase: gshA.
- gamma-L-Glutamyl-L-2-aminobutyrate <=> Ophthalmate. ATP + gamma-L-Glutamyl-L-2-aminobutyrate + Glycine <=> ADP + Orthophosphate + Ophthalmate (R10994, EC 6.3.2.3). Catalysed by glutathione synthase: gshB.
- Acyl-[acyl-carrier protein] <=> Acyl phosphate. Acyl-[acyl-carrier protein] + Orthophosphate <=> Acyl phosphate + Acyl-carrier protein (R12240, EC 2.3.1.274). Catalysed by phosphate acyltransferase: plsX (NLY38_17015).
- Daidzin <=> Daidzein. Daidzin + H2O <=> Daidzein + beta-D-Glucose (R13051, EC 3.2.1.21). Catalysed by beta-glucosidase: bglX.
- Acyl-[acyl-carrier protein] + Malonyl-[acyl-carrier protein] <=> 3-Oxoacyl-[acyl-carrier protein] + CO2 + Acyl-carrier protein (R02768, EC 2.3.1.179, 2.3.1.41). Catalysed by 3-oxoacyl-[acyl-carrier-protein] synthase I: fabB, NLY38_12175; 3-oxoacyl-[acyl-carrier-protein] synthase II: fabF.

Other genes on the map:
- ccoN (NLY38_09990): cytochrome c oxidase cbb3-type subunit I [K00404; EC 7.1.1.9]
- ccoN (NLY38_10010): cytochrome c oxidase cbb3-type subunit I [K00404; EC 7.1.1.9]
- ccoO (NLY38_09985): cytochrome c oxidase cbb3-type subunit II [K00405]
- ccoO (NLY38_10005): cytochrome c oxidase cbb3-type subunit II [K00405]
- ccoP (NLY38_09975): cytochrome c oxidase cbb3-type subunit III [K00406]
- ccoP (NLY38_09995): cytochrome c oxidase cbb3-type subunit III [K00406]
- petA (NLY38_04570): ubiquinol-cytochrome c reductase iron-sulfur subunit [K00411; EC 7.1.1.8]
- NLY38_04575: cytochrome bc complex cytochrome b subunit [K00412]
- NLY38_23765: fatty acid desaturase [K00507; EC 1.14.19.1]
- atpB (NLY38_25385): F-type H+-transporting ATPase subunit a [K02108]
- NLY38_25375: F0F1 ATP synthase subunit B [K02109]
- atpE (NLY38_25380): F-type H+-transporting ATPase subunit c [K02110]
- atpA (NLY38_25365): F-type H+/Na+-transporting ATPase subunit alpha [K02111; EC 7.1.2.2, 7.2.2.1]
- atpD (NLY38_25355): F-type H+/Na+-transporting ATPase subunit beta [K02112; EC 7.1.2.2, 7.2.2.1]
- NLY38_25350: F0F1 ATP synthase subunit epsilon [K02114]
- atpG (NLY38_25360): F-type H+-transporting ATPase subunit gamma [K02115]
- NLY38_00700: cytochrome c oxidase assembly protein [K02258]
- ctaD (NLY38_00695): cytochrome c oxidase subunit I [K02274; EC 7.1.1.9]
- coxB (NLY38_00690): cytochrome c oxidase subunit II [K02275; EC 7.1.1.9]
- coxB (NLY38_12530): cytochrome c oxidase subunit II [K02275; EC 7.1.1.9]
- waaC (NLY38_02880): lipopolysaccharide heptosyltransferase I [K02841; EC 2.4.99.23]
- waaF (NLY38_02875): lipopolysaccharide heptosyltransferase II [K02843; EC 2.4.99.24]
- rfaP (NLY38_02890): lipopolysaccharide core heptose(I) kinase [K02848; EC 2.7.1.235]
- mtgA (NLY38_23060): peptidoglycan glycosyltransferase [K03814; EC 2.4.99.28]
- mrcB (NLY38_05070): penicillin-binding protein 1B [K05365; EC 2.4.99.28, 3.4.16.4]
- NLY38_02700: penicillin-binding protein 1A [K05366; EC 2.4.99.28, 3.4.16.4]
- pbpC (NLY38_03660): penicillin-binding protein 1C [K05367; EC 2.4.99.28]
- mrdA (NLY38_21415): penicillin-binding protein 2 [K05515; EC 3.4.16.4]
- dacB (NLY38_07645): serine-type D-Ala-D-Ala carboxypeptidase/endopeptidase (penicillin-binding protein 4) [K07259; EC 3.4.16.4, 3.4.21.-]
- ctaD (NLY38_12525): cytochrome c oxidase subunit I+III [K15408; EC 7.1.1.9]
- NLY38_03340: fatty acid desaturase [K22769; EC 1.14.19.-]

Modules complete in this genome:
- Valine/isoleucine biosynthesis, pyruvate => valine / 2-oxobutanoate => isoleucine (M00019)
- Serine biosynthesis, glycerate-3P => serine (M00020)
- Cysteine biosynthesis, serine => cysteine (M00021)
- Shikimate pathway, phosphoenolpyruvate + erythrose-4P => chorismate (M00022)
- Tryptophan biosynthesis, chorismate => tryptophan (M00023)
- Phenylalanine biosynthesis, chorismate => phenylpyruvate => phenylalanine (M00024)
- Riboflavin biosynthesis, plants and bacteria, GTP => riboflavin/FMN/FAD (M00125)
- Histidine biosynthesis, PRPP => histidine (M00026)
- De novo purine biosynthesis, PRPP + glutamine => IMP (M00048)
- Adenine ribonucleotide biosynthesis, IMP => ADP,ATP (M00049)
- Pyrimidine ribonucleotide biosynthesis, UMP => UDP/UTP,CDP/CTP (M00052)
- Cytochrome c oxidase, cbb3-type (M00156)
- Deoxyribonucleotide biosynthesis, ADP/GDP/CDP/UDP => dATP/dGTP/dCTP/dUTP (M00053)
- Leucine degradation, leucine => acetoacetate + acetyl-CoA (M00036)
- beta-Oxidation, acyl-CoA synthesis (M00086)
- CMP-KDO biosynthesis, ribulose-5P => CMP-KDO (M00063)
- Tyrosine degradation, tyrosine => homogentisate (M00044)
- Histidine degradation, histidine => N-formiminoglutamate => glutamate (M00045)
- NADH:quinone oxidoreductase, prokaryotes (M00144)
- Succinate dehydrogenase, prokaryotes (M00149)
- Citrate cycle, first carbon oxidation, oxaloacetate => 2-oxoglutarate (M00010)
- Citrate cycle, second carbon oxidation, 2-oxoglutarate => oxaloacetate (M00011)
- Glycolysis, core module involving three-carbon compounds (M00002)
- Gluconeogenesis, oxaloacetate => fructose-6P (M00003)
- NAD biosynthesis, aspartate => quinolinate => NAD (M00115)
- Ubiquinone biosynthesis, prokaryotes, chorismate (+ polyprenyl-PP) => ubiquinol (M00117)
- Glutathione biosynthesis, glutamate => glutathione (M00118)
- Pentose phosphate pathway, non-oxidative phase, fructose-6P => ribose-5P (M00007)
- Entner-Doudoroff pathway, glucose-6P => glyceraldehyde-3P + pyruvate (M00008)
- Proline biosynthesis, glutamate => proline (M00015)
- Lysine biosynthesis, succinyl-DAP pathway, aspartate => lysine (M00016)
- Coenzyme A biosynthesis, pantothenate => CoA (M00120)
- Heme biosynthesis, plants and bacteria, glutamate => heme (M00121)
- Cobalamin biosynthesis, cobyrinate a,c-diamide => cobalamin (M00122)
- Biotin biosynthesis, pimeloyl-ACP/CoA => biotin (M00123)
- Pyridoxal phosphate biosynthesis, erythrose-4P => pyridoxal-P (M00124)
- Assimilatory sulfate reduction, sulfate => H2S (M00176)
- Cytochrome bc1 complex respiratory unit (M00151)
- Cytochrome c oxidase, prokaryotes (M00155)
- UDP-Glc biosynthesis, Glc => UDP-Glc (M00549)
- Betaine biosynthesis, choline => betaine (M00555)
- Glycine cleavage system (M00621)
- Assimilatory nitrate reduction, nitrate => ammonia (M00531)
- Isoleucine biosynthesis, threonine => 2-oxobutanoate => isoleucine (M00570)
- Pimeloyl-ACP biosynthesis, BioC-BioH pathway, malonyl-ACP => pimeloyl-ACP (M00572)
- F-type ATPase, prokaryotes and chloroplasts (M00157)
- Phosphate acetyltransferase-acetate kinase pathway, acetyl-CoA => acetate (M00579)
- Leucine biosynthesis, 2-oxoisovalerate => 2-oxoisocaproate (M00432)
- Fatty acid biosynthesis, elongation (M00083)
- Pyruvate oxidation, pyruvate => acetyl-CoA (M00307)
- beta-Oxidation (M00087)
- Phosphatidylethanolamine (PE) biosynthesis, PA => PS => PE (M00093)
- Glycogen degradation, glycogen => glucose-6P (M00855)
- dTDP-L-Rha biosynthesis, Glc-1P => dTDP-L-Rha (M00793)
- Arginine succinyltransferase pathway, arginine => glutamate (M00879)
- Lipoic acid biosynthesis, plants and bacteria, octanoyl-ACP => dihydrolipoyl-E2/H (M00881)
- Pyrimidine deoxyribonucleotide biosynthesis, UDP => dTTP (M00938)
- Betaine degradation, bacteria, betaine => pyruvate (M00975)
- Proline degradation, proline => glutamate (M00970)
- Guanine ribonucleotide degradation, GMP => Urate (M00959)
- UDP-GlcNAc biosynthesis, prokaryotes, Fru-6P => UDP-GlcNAc (M00909)
- Adenine ribonucleotide degradation, AMP => Urate (M00958)
- UDP-MurNAc biosynthesis, Fru-6P => UDP-MurNAc (M00995)
- PreQ1 biosynthesis, GTP => 7-Aminomethyl-7-deazaguanine (M00988)
- UDP-MurNAc biosynthesis, anhMurNAc => UDP-MurNAc (M00996)
- UDP-Galf biosynthesis, UDP-Glc => UDP-Galf (M01004)
- Methylcitrate cycle (M00982)
- GDP-Man biosynthesis, Fru-6P => GDP-Man (M01000)

Related pathways:
- Glycolysis / Gluconeogenesis; Citrate cycle (TCA cycle); Pentose phosphate pathway; Pentose and glucuronate interconversions; Fructose and mannose metabolism; Galactose metabolism; Ascorbate and aldarate metabolism; Fatty acid biosynthesis; Fatty acid degradation; Mycolic acid biosynthesis; Ubiquinone and other terpenoid-quinone biosynthesis; Oxidative phosphorylation; Arginine biosynthesis; Purine metabolism; Pyrimidine metabolism; Alanine, aspartate and glutamate metabolism; Glycine, serine and threonine metabolism; Monobactam biosynthesis; Cysteine and methionine metabolism; Valine, leucine and isoleucine degradation; Valine, leucine and isoleucine biosynthesis; Lysine biosynthesis; Lysine degradation; Arginine and proline metabolism; Carbapenem biosynthesis; Histidine metabolism; Tyrosine metabolism; Phenylalanine metabolism; Benzoate degradation; Tryptophan metabolism; Phenylalanine, tyrosine and tryptophan biosynthesis; Novobiocin biosynthesis; beta-Alanine metabolism; Taurine and hypotaurine metabolism; Phosphonate and phosphinate metabolism; Selenocompound metabolism; Cyanoamino acid metabolism; D-Amino acid metabolism; Glutathione metabolism; Starch and sucrose metabolism; Amino sugar and nucleotide sugar metabolism; Streptomycin biosynthesis; Polyketide sugar unit biosynthesis; Acarbose and validamycin biosynthesis; Lipopolysaccharide biosynthesis; Biosynthesis of various nucleotide sugars; Exopolysaccharide biosynthesis; Peptidoglycan biosynthesis; Teichoic acid biosynthesis; Glycerolipid metabolism; Inositol phosphate metabolism; Glycerophospholipid metabolism; alpha-Linolenic acid metabolism; Pyruvate metabolism; Dioxin degradation; Xylene degradation; Chloroalkane and chloroalkene degradation; Naphthalene degradation; Aminobenzoate degradation; Glyoxylate and dicarboxylate metabolism; Nitrotoluene degradation; Propanoate metabolism; Styrene degradation; Butanoate metabolism; C5-Branched dibasic acid metabolism; One carbon pool by folate; Methane metabolism; Carbon fixation by Calvin cycle; Other carbon fixation pathways; Thiamine metabolism; Riboflavin metabolism; Vitamin B6 metabolism; Nicotinate and nicotinamide metabolism; Pantothenate and CoA biosynthesis; Biotin metabolism; Lipoic acid metabolism; Folate biosynthesis; Atrazine degradation; Porphyrin metabolism; Terpenoid backbone biosynthesis; Pinene, camphor and geraniol degradation; Nitrogen metabolism; Sulfur metabolism; Caprolactam degradation; Degradation of flavonoids; Biosynthesis of various siderophores; Steroid degradation; Biosynthesis of various plant secondary metabolites; Biosynthesis of unsaturated fatty acids; Biosynthesis of vancomycin group antibiotics
